# Glycine Biosynthesis (PW408845)

Organism: Escherichia coli IAI39
Category: Metabolic
Propagated by homology from PW000808

## Description
Glycine biosynthesis is dependent on L-serine. L-serine is enters the cell through transporters (serine / threonine:H+ symporter TdcC, serine/threonine: Na symporter , serine:H+ symporter SdaC) and then proceeds through reversible reaction with a tetrahydrofolic acid through a serine hydroxymethyltransferase enzyme in order to produce glycine, 5,10-methylene tetrahydrofolate and water. 5,10-methylene tetrahydrofolate is a major source of one-carbon units used in other metabolic pathways.